Amino sugar and nucleotide sugar metabolism in an organism or community that the file does not name
Subsystem of 699037.5.PATRIC.KEGGprot.bhi (csbl/cdifficile_diet_interactions), a genome-scale metabolic model of an organism or community that the file does not name. It holds 17 reactions and 26 genes.
The model file names no subsystems; reactions are grouped by the subsystem or pathway that their identifiers have in BiGG, VMH, KEGG or MetaCyc, so a group may be only a fragment of its pathway.
Gene identifiers with a prefix, such as cdf:CD630_31030, appear to be sequence matches in KEGG and can belong to other species.

1. Protein-N(pai)-phosphohistidine:sugar N(pai)-phosphotransferase (rxn15746_c), EC 2.7.1.69
   N-Acetylmuramate + Protein N-pros-phosphohistidine <=> 2-acetamido-3-O-[(1R)-1-carboxylatoethyl]-2-deoxy-6-O-phosphonato-beta-D-glucopyranose + Protein histidine  (cytosol)
   Genes: cdf:CD630_31030 or pdc:CDIF630_03341 or cdc:CD196_2357 or cdf:CD630_30270

2. Protein-N(pai)-phosphohistidine:sugar N(pai)-phosphotransferase (rxn15535_c), EC 2.7.1.69
   N-Acetyl-beta-D-glucosamine + Protein N-pros-phosphohistidine <=> N-Acetyl-D-glucosamine 6-phosphate + Protein histidine  (cytosol)
   Genes: cdc:CD196_2881

3. N-Acetyl-D-glucosamine 6-phosphate 2-epimerase (rxn01506_c), EC 5.1.3.9
   N-Acetyl-D-glucosamine 6-phosphate <=> N-Acetylmannosamine 6-phosphate  (cytosol)
   Genes: cdf:CD630_22410 or len:LEP3755_23670 or noe:CLI64_15455

4. N-Acetyl-D-glucosamine-6-phosphate amidohydrolase (rxn01484_c), EC 3.5.1.25
   H2O + N-Acetyl-D-glucosamine 6-phosphate <=> Acetate + D-Glucosamine phosphate  (cytosol)
   Genes: tto:Thethe_02000 or cdf:CD630_34530 or mrub:DEO27_009135 or cdf:CD630_10100

5. Atp:D-Glucosamine 6-Phosphotransferase (rxn31936_c), EC 2.7.1.1, 2.7.1.8
   GLUM + ATP <=> ADP + H+ + D-Glucosamine phosphate  (cytosol)
   Genes: soh:D1869_12900 or palb:EJC50_28960

6. Phosphoglucosamine Mutase (rxn32450_c), EC 5.4.2.10
   D-Glucosamine phosphate <=> D-Glucosamine1-phosphate  (cytosol)
   Genes: cdf:CD630_01190

7. Glucosamine-1-Phosphate N-Acetyltransferase (rxn30020_c), EC 2.3.1.157
   D-Glucosamine1-phosphate + Acetyl-CoA => CoA + H+ + N-Acetyl-D-glucosamine1-phosphate  (cytosol)
   Genes: cdf:CD630_35150 or frc:KX01_815

8. Udp-N-Acetylglucosamine Diphosphorylase (rxn30068_c), EC 2.7.7.23
   N-Acetyl-D-glucosamine1-phosphate + UTP <=> PPi + UDP-N-acetylglucosamine  (cytosol)
   Genes: cdf:CD630_35150 or frc:KX01_815

9. Udp-N-Acetylglucosamine Hydro-Lyase (Inverting; Udp-2-Acetamido-2,6-Dideoxy-Beta-L-Arabino-Hexos-4-Ulose-Forming) (rxn16543_c), EC 4.2.1.115
   UDP-N-acetylglucosamine => UDP-2-acetamido-2,6-dideoxy-beta-L-arabino-4-hexulose + H2O  (cytosol)
   Genes: gah:GAH_01467

10. Phosphoenolpyruvate:Udp-N-Acetyl-D-Glucosamine 1-Carboxyvinyl-Transferase (rxn00461_c), EC 2.5.1.7
   Phosphoenolpyruvate + UDP-N-acetylglucosamine => UDP-N-acetylglucosamine enolpyruvate + Phosphate  (cytosol)
   Genes: pdc:CDIF630_00239 or sox:TM7x_02965

11. UDP-N-acetylmuramate:NADP+ oxidoreductase (rxn02285_c), EC 1.1.1.158, 1.3.1.98
   UDP-MurNAc + NADP <=> NADPH + H+ + UDP-N-acetylglucosamine enolpyruvate  (cytosol)
   Genes: cdf:CD630_34020

12. UDP-N-acetylmuramate:NADP+ oxidoreductase (rxn02284_c), EC 1.1.1.158, 1.3.1.98
   UDP-MurNAc + NAD <=> NADH + H+ + UDP-N-acetylglucosamine enolpyruvate  (cytosol)
   Genes: cdf:CD630_34020

13. UDP-N-acetyl-D-glucosamine 2-epimerase (rxn00297_c), EC 5.1.3.14
   UDP-N-acetylglucosamine <=> UDP-N-acetyl-D-mannosamine  (cytosol)
   Genes: cdf:CD630_10330

14. D-Glucosamine-6-Phosphate Aminohydrolase (Ketol Isomerizing) (rxn15061_c), EC 3.5.99.6
   H2O + D-Glucosamine phosphate <=> NH3 + 6-O-phosphonato-beta-D-fructofuranose  (cytosol)
   Genes: cdf:CD630_10110

15. N-Acetylmuramate 6-Phosphate Hydro-Lyase (N-Acetyl-D-Glucosamine 6-Phosphate Forming) (rxn15745_c), EC 4.2.1.126
   2-acetamido-3-O-[(1R)-1-carboxylatoethyl]-2-deoxy-6-O-phosphonato-beta-D-glucopyranose + H2O <=> D-Lactate + N-Acetyl-D-glucosamine 6-phosphate  (cytosol)
   Genes: cdf:CD630_30460

16. N-Acetylneuraminate pyruvate-lyase (N-acetyl-D-mannosamine-forming) (rxn15267_c), EC 4.1.3.3
   5-acetamido-3,5-dideoxy-D-glycero-beta-D-galacto-non-2-ulopyranosonate <=> N-Acetyl-D-mannosamine + Pyruvate  (cytosol)
   Genes: cdf:CD630_22400

17. chitobiose N-acetylglucosaminohydrolase (rxn15005_c), EC 3.2.1.52
   Chitobiose + H2O <=> 2 N-Acetyl-beta-D-glucosamine  (cytosol)
   Genes: abra:BN85314460